Reactions with no subsystem in an organism or community that the file does not name (part 10 of 13)
Subsystem of azospira_genomic (mishakula-group/community_sampling), a genome-scale metabolic model of an organism or community that the file does not name. It holds 112 reactions and 126 genes.

reaction | equation | compartment | EC | gene rule | PMID
(continued) agri_rxn03501_agri_c0_agri_c lower bound + 10 agri_rxn03501_agri_c0_agri_c upper bound + 10 agri_rxn03504_agri_c0_agri_c lower bound + 10 agri_rxn03504_agri_c0_agri_c upper bound + 10 agri_rxn03538_agri_c0_agri_c lower bound + 10 agri_rxn03538_agri_c0_agri_c upper bound + 10 agri_rxn03540_agri_c0_agri_c upper bound + 10 agri_rxn03546_agri_c0_agri_c lower bound + 10 agri_rxn03546_agri_c0_agri_c upper bound + 10 agri_rxn03550_agri_c0_agri_c lower bound + 10 agri_rxn03550_agri_c0_agri_c upper bound + 10 agri_rxn03551_agri_c0_agri_c upper bound + 10 agri_rxn03583_agri_c0_agri_c lower bound + 10 agri_rxn03583_agri_c0_agri_c upper bound + 10 agri_rxn03584_agri_c0_agri_c lower bound + 10 agri_rxn03584_agri_c0_agri_c upper bound + 10 agri_rxn03598_agri_c0_agri_c lower bound + 10 agri_rxn03598_agri_c0_agri_c upper bound + 10 agri_rxn03601_agri_c0_agri_c lower bound + 10 agri_rxn03601_agri_c0_agri_c upper bound + 10 agri_rxn03636_agri_c0_agri_c lower bound + 10 agri_rxn03636_agri_c0_agri_c upper bound + 10 agri_rxn03638_agri_c0_agri_c upper bound + 10 agri_rxn03654_agri_c0_agri_c lower bound + 10 agri_rxn03654_agri_c0_agri_c upper bound + 10 agri_rxn03674_agri_c0_agri_c upper bound + 10 agri_rxn03796_agri_c0_agri_c lower bound + 10 agri_rxn03796_agri_c0_agri_c upper bound + 10 agri_rxn03798_agri_c0_agri_c lower bound + 10 agri_rxn03798_agri_c0_agri_c upper bound + 10 agri_rxn03841_agri_c0_agri_c upper bound + 10 agri_rxn03860_agri_c0_agri_c lower bound + 10 agri_rxn03860_agri_c0_agri_c upper bound + 10 agri_rxn03861_agri_c0_agri_c lower bound + 10 agri_rxn03869_agri_c0_agri_c upper bound + 10 agri_rxn03870_agri_c0_agri_c upper bound + 10 agri_rxn03874_agri_c0_agri_c lower bound + 10 agri_rxn03874_agri_c0_agri_c upper bound + 10 agri_rxn03895_agri_c0_agri_c lower bound + 10 agri_rxn03895_agri_c0_agri_c upper bound + 10 agri_rxn03899_agri_c0_agri_c upper bound + 10 agri_rxn03901_agri_c0_agri_c upper bound + 10 agri_rxn03903_agri_c0_agri_c lower bound + 10 agri_rxn03903_agri_c0_agri_c upper bound + 10 agri_rxn03904_agri_c0_agri_c lower bound + 10 agri_rxn03904_agri_c0_agri_c upper bound + 10 agri_rxn03907_agri_c0_agri_c lower bound + 10 agri_rxn03907_agri_c0_agri_c upper bound + 10 agri_rxn03908_agri_c0_agri_c upper bound + 10 agri_rxn03909_agri_c0_agri_c upper bound + 10 agri_rxn03910_agri_c0_agri_c upper bound + 10 agri_rxn03923_agri_c0_agri_c upper bound + 10 agri_rxn03924_agri_c0_agri_c lower bound + 10 agri_rxn03924_agri_c0_agri_c upper bound + 10 agri_rxn03933_agri_c0_agri_c lower bound + 10 agri_rxn03933_agri_c0_agri_c upper bound + 10 agri_rxn03934_agri_c0_agri_c lower bound + 10 agri_rxn03934_agri_c0_agri_c upper bound + 10 agri_rxn03935_agri_c0_agri_c lower bound + 10 agri_rxn03935_agri_c0_agri_c upper bound + 10 agri_rxn03955_agri_c0_agri_c lower bound + 10 agri_rxn03955_agri_c0_agri_c upper bound + 10 agri_rxn03958_agri_c0_agri_c lower bound + 10 agri_rxn03958_agri_c0_agri_c upper bound + 10 agri_rxn03970_agri_c0_agri_c upper bound + 10 agri_rxn03971_agri_c0_agri_c upper bound + 10 agri_rxn03983_agri_c0_agri_c lower bound + 10 agri_rxn04026_agri_c0_agri_c upper bound + 10 agri_rxn04044_agri_c0_agri_c lower bound + 10 agri_rxn04044_agri_c0_agri_c upper bound + 10 agri_rxn04045_agri_c0_agri_c upper bound + 10 agri_rxn04046_agri_c0_agri_c upper bound + 10 agri_rxn04056_agri_c0_agri_c lower bound + 10 agri_rxn04056_agri_c0_agri_c upper bound + 10 agri_rxn04113_agri_c0_agri_c upper bound + 10 agri_rxn04234_agri_c0_agri_c lower bound + 10 agri_rxn04234_agri_c0_agri_c upper bound + 10 agri_rxn04274_agri_c0_agri_c lower bound + 10 agri_rxn04274_agri_c0_agri_c upper bound + 10 agri_rxn04275_agri_c0_agri_c lower bound + 10 agri_rxn04275_agri_c0_agri_c upper bound + 10 agri_rxn04308_agri_c0_agri_c upper bound + 10 agri_rxn04384_agri_c0_agri_c upper bound + 10 agri_rxn04385_agri_c0_agri_c upper bound + 10 agri_rxn04417_agri_c0_agri_c lower bound + 10 agri_rxn04417_agri_c0_agri_c upper bound + 10 agri_rxn04418_agri_c0_agri_c lower bound + 10 agri_rxn04418_agri_c0_agri_c upper bound + 10 agri_rxn04432_agri_c0_agri_c lower bound + 10 agri_rxn04432_agri_c0_agri_c upper bound + 10 agri_rxn04443_agri_c0_agri_c lower bound + 10 agri_rxn04443_agri_c0_agri_c upper bound + 10 agri_rxn04675_agri_c0_agri_c upper bound + 10 agri_rxn04676_agri_c0_agri_c lower bound + 10 agri_rxn04676_agri_c0_agri_c upper bound + 10 agri_rxn04677_agri_c0_agri_c upper bound + 10 agri_rxn04678_agri_c0_agri_c lower bound + 10 agri_rxn04678_agri_c0_agri_c upper bound + 10 agri_rxn04726_agri_c0_agri_c lower bound + 10 agri_rxn04726_agri_c0_agri_c upper bound + 10 agri_rxn04736_agri_c0_agri_c lower bound + 10 agri_rxn04736_agri_c0_agri_c upper bound + 10 agri_rxn04750_agri_c0_agri_c lower bound + 10 agri_rxn04751_agri_c0_agri_c lower bound + 10 agri_rxn04751_agri_c0_agri_c upper bound + 10 agri_rxn04755_agri_c0_agri_c upper bound + 10 agri_rxn04786_agri_c0_agri_c lower bound + 10 agri_rxn04786_agri_c0_agri_c upper bound + 10 agri_rxn04789_agri_c0_agri_c lower bound + 10 agri_rxn04789_agri_c0_agri_c upper bound + 10 agri_rxn04793_agri_c0_agri_c upper bound + 10 agri_rxn04933_agri_c0_agri_c lower bound + 10 agri_rxn04933_agri_c0_agri_c upper bound + 10 agri_rxn04934_agri_c0_agri_c lower bound + 10 agri_rxn04934_agri_c0_agri_c upper bound + 10 agri_rxn04937_agri_c0_agri_c lower bound + 10 agri_rxn04937_agri_c0_agri_c upper bound + 10 agri_rxn04943_agri_c0_agri_c lower bound + 10 agri_rxn04943_agri_c0_agri_c upper bound + 10 agri_rxn04951_agri_c0_agri_c lower bound + 10 agri_rxn04951_agri_c0_agri_c upper bound + 10 agri_rxn04954_agri_c0_agri_c lower bound + 10 agri_rxn04978_agri_c0_agri_c upper bound + 10 agri_rxn04996_agri_c0_agri_c lower bound + 10 agri_rxn05005_agri_c0_agri_c lower bound + 10 agri_rxn05005_agri_c0_agri_c upper bound + 10 agri_rxn05006_agri_c0_agri_c lower bound + 10 agri_rxn05006_agri_c0_agri_c upper bound + 10 agri_rxn05036_agri_c0_agri_c lower bound + 10 agri_rxn05036_agri_c0_agri_c upper bound + 10 agri_rxn05039_agri_c0_agri_c upper bound + 10 agri_rxn05040_agri_c0_agri_c upper bound + 10 agri_rxn05054_agri_c0_agri_c upper bound + 10 agri_rxn05059_agri_c0_agri_c upper bound + 10 agri_rxn05087_agri_c0_agri_c lower bound + 10 agri_rxn05087_agri_c0_agri_c upper bound + 10 agri_rxn05088_agri_c0_agri_c lower bound + 10 agri_rxn05088_agri_c0_agri_c upper bound + 10 agri_rxn05092_agri_c0_agri_c upper bound + 10 agri_rxn05104_agri_c0_agri_c upper bound + 10 agri_rxn05105_agri_c0_agri_c lower bound + 10 agri_rxn05106_agri_c0_agri_c upper bound + 10 agri_rxn05108_agri_c0_agri_c lower bound + 10 agri_rxn05108_agri_c0_agri_c upper bound + 10 agri_rxn05114_agri_c0_agri_c upper bound + 10 agri_rxn05115_agri_c0_agri_c lower bound + 10 agri_rxn05115_agri_c0_agri_c upper bound + 10 agri_rxn05118_agri_c0_agri_c lower bound + 10 agri_rxn05118_agri_c0_agri_c upper bound + 10 agri_rxn05142_agri_c0_agri_c upper bound + 10 agri_rxn05143_agri_c0_agri_c lower bound + 10 agri_rxn05143_agri_c0_agri_c upper bound + 10 agri_rxn05144_agri_c0_agri_c upper bound + 10 agri_rxn05145_c0 upper bound + 10 agri_rxn05146_c0 upper bound + 10 agri_rxn05147_c0 upper bound + 10 agri_rxn05148_c0 upper bound + 10 agri_rxn05149_c0 upper bound + 10 agri_rxn05150_c0 upper bound + 10 agri_rxn05151_c0 upper bound + 10 agri_rxn05152_c0 upper bound + 10 agri_rxn05153_c0 upper bound + 10 agri_rxn05154_c0 upper bound + 10 agri_rxn05155_c0 upper bound + 10 agri_rxn05156_c0 upper bound + 10 agri_rxn05160_c0 upper bound + 10 agri_rxn05161_c0 upper bound + 10 agri_rxn05162_c0 upper bound + 10 agri_rxn05163_c0 upper bound + 10 agri_rxn05164_c0 upper bound + 10 agri_rxn05165_c0 upper bound + 10 agri_rxn05166_c0 upper bound + 10 agri_rxn05167_c0 upper bound + 10 agri_rxn05168_c0 upper bound + 10 agri_rxn05169_c0 upper bound + 10 agri_rxn05170_c0 upper bound + 10 agri_rxn05172_c0 upper bound + 10 agri_rxn05173_c0 upper bound + 10 agri_rxn05174_c0 upper bound + 10 agri_rxn05175_c0 upper bound + 10 agri_rxn05176_c0 upper bound + 10 agri_rxn05177_c0 upper bound + 10 agri_rxn05179_c0 upper bound + 10 agri_rxn05180_c0 upper bound + 10 agri_rxn05181_c0 upper bound + 10 agri_rxn05192_c0 upper bound + 10 agri_rxn05195_c0 upper bound + 10 agri_rxn05197_c0 lower bound + 10 agri_rxn05197_c0 upper bound + 10 agri_rxn05199_c0 lower bound + 10 agri_rxn05199_c0 upper bound + 10 agri_rxn05202_c0 lower bound + 10 agri_rxn05202_c0 upper bound + 10 agri_rxn05204_c0 lower bound + 10 agri_rxn05204_c0 upper bound + 10 agri_rxn05207_c0 lower bound + 10 agri_rxn05207_c0 upper bound + 10 agri_rxn05210_c0 lower bound + 10 agri_rxn05210_c0 upper bound + 10 agri_rxn05211_c0 lower bound + 10 agri_rxn05211_c0 upper bound + 10 agri_rxn05215_c0 lower bound + 10 agri_rxn05215_c0 upper bound + 10 agri_rxn05216_c0 lower bound + 10 agri_rxn05216_c0 upper bound + 10 agri_rxn05217_c0 lower bound + 10 agri_rxn05217_c0 upper bound + 10 agri_rxn05219_c0 upper bound + 10 agri_rxn05221_c0 lower bound + 10 agri_rxn05221_c0 upper bound + 10 agri_rxn05223_c0 upper bound + 10 agri_rxn05226_c0 upper bound + 10 agri_rxn05229_agri_c0_agri_c upper bound + 10 agri_rxn05231_agri_c0_agri_c upper bound + 10 agri_rxn05233_agri_c0_agri_c upper bound + 10 agri_rxn05237_c0 upper bound + 10 agri_rxn05239_agri_c0_agri_c upper bound + 10 agri_rxn05240_c0 lower bound + 10 agri_rxn05240_c0 upper bound + 10 agri_rxn05241_c0 lower bound + 10 agri_rxn05241_c0 upper bound + 10 agri_rxn05242_c0 lower bound + 10 agri_rxn05242_c0 upper bound + 10 agri_rxn05243_c0 lower bound + 10 agri_rxn05243_c0 upper bound + 10 agri_rxn05244_c0 lower bound + 10 agri_rxn05244_c0 upper bound + 10 agri_rxn05251_agri_c0_agri_c upper bound + 10 agri_rxn05252_agri_c0_agri_c upper bound + 10 agri_rxn05256_agri_c0_agri_c upper bound + 10 agri_rxn05289_agri_c0_agri_c upper bound + 10 agri_rxn05293_agri_c0_agri_c upper bound + 10 agri_rxn05297_c0 lower bound + 10 agri_rxn05297_c0 upper bound + 10 agri_rxn05298_c0 lower bound + 10 agri_rxn05298_c0 upper bound + 10 agri_rxn05299_c0 lower bound + 10 agri_rxn05299_c0 upper bound + 10 agri_rxn05300_c0 lower bound + 10 agri_rxn05300_c0 upper bound + 10 agri_rxn05301_c0 lower bound + 10 agri_rxn05301_c0 upper bound + 10 agri_rxn05303_c0 lower bound + 10 agri_rxn05303_c0 upper bound + 10 agri_rxn05305_c0 upper bound + 10 agri_rxn05306_c0 lower bound + 10 agri_rxn05306_c0 upper bound + 10 agri_rxn05307_c0 lower bound + 10 agri_rxn05307_c0 upper bound + 10 agri_rxn05312_c0 lower bound + 10 agri_rxn05312_c0 upper bound + 10 agri_rxn05316_c0 lower bound + 10 agri_rxn05316_c0 upper bound + 10 agri_rxn05318_c0 lower bound + 10 agri_rxn05318_c0 upper bound + 10 agri_rxn05321_agri_c0_agri_c upper bound + 10 agri_rxn05322_agri_c0_agri_c lower bound + 10 agri_rxn05323_agri_c0_agri_c lower bound + 10 agri_rxn05324_agri_c0_agri_c lower bound + 10 agri_rxn05325_agri_c0_agri_c lower bound + 10 agri_rxn05326_agri_c0_agri_c lower bound + 10 agri_rxn05327_agri_c0_agri_c lower bound + 10 agri_rxn05329_agri_c0_agri_c upper bound + 10 agri_rxn05330_agri_c0_agri_c lower bound + 10 agri_rxn05330_agri_c0_agri_c upper bound + 10 agri_rxn05332_agri_c0_agri_c lower bound + 10 agri_rxn05332_agri_c0_agri_c upper bound + 10 agri_rxn05333_agri_c0_agri_c lower bound + 10 agri_rxn05333_agri_c0_agri_c upper bound + 10 agri_rxn05334_agri_c0_agri_c upper bound + 10 agri_rxn05335_agri_c0_agri_c lower bound + 10 agri_rxn05335_agri_c0_agri_c upper bound + 10 agri_rxn05336_agri_c0_agri_c lower bound + 10 agri_rxn05336_agri_c0_agri_c upper bound + 10 agri_rxn05337_agri_c0_agri_c lower bound + 10 agri_rxn05337_agri_c0_agri_c upper bound + 10 agri_rxn05338_agri_c0_agri_c lower bound + 10 agri_rxn05339_agri_c0_agri_c lower bound + 10 agri_rxn05339_agri_c0_agri_c upper bound + 10 agri_rxn05340_agri_c0_agri_c lower bound + 10 agri_rxn05340_agri_c0_agri_c upper bound + 10 agri_rxn05341_agri_c0_agri_c lower bound + 10 agri_rxn05341_agri_c0_agri_c upper bound + 10 agri_rxn05342_agri_c0_agri_c lower bound + 10 agri_rxn05342_agri_c0_agri_c upper bound + 10 agri_rxn05343_agri_c0_agri_c upper bound + 10 agri_rxn05344_agri_c0_agri_c upper bound + 10 agri_rxn05345_agri_c0_agri_c upper bound + 10 agri_rxn05346_agri_c0_agri_c upper bound + 10 agri_rxn05347_agri_c0_agri_c upper bound + 10 agri_rxn05348_agri_c0_agri_c upper bound + 10 agri_rxn05349_agri_c0_agri_c lower bound + 10 agri_rxn05349_agri_c0_agri_c upper bound + 10 agri_rxn05350_agri_c0_agri_c upper bound + 10 agri_rxn05351_agri_c0_agri_c lower bound + 10 agri_rxn05352_agri_c0_agri_c lower bound + 10 agri_rxn05353_agri_c0_agri_c lower bound + 10 agri_rxn05355_agri_c0_agri_c lower bound + 10 agri_rxn05356_agri_c0_agri_c lower bound + 10 agri_rxn05357_agri_c0_agri_c lower bound + 10 agri_rxn05465_agri_c0_agri_c upper bound + 10 agri_rxn05466_c0 lower bound + 10 agri_rxn05466_c0 upper bound + 10 agri_rxn05469_c0 lower bound + 10 agri_rxn05469_c0 upper bound + 10 agri_rxn05470_c0 lower bound + 10 agri_rxn05470_c0 upper bound + 10 agri_rxn05488_c0 lower bound + 10 agri_rxn05488_c0 upper bound + 10 agri_rxn05493_c0 lower bound + 10 agri_rxn05493_c0 upper bound + 10 agri_rxn05494_c0 lower bound + 10 agri_rxn05494_c0 upper bound + 10 agri_rxn05496_c0 lower bound + 10 agri_rxn05496_c0 upper bound + 10 agri_rxn05500_c0 lower bound + 10 agri_rxn05500_c0 upper bound + 10 agri_rxn05507_c0 lower bound + 10 agri_rxn05507_c0 upper bound + 10 agri_rxn05508_c0 lower bound + 10 agri_rxn05508_c0 upper bound + 10 agri_rxn05513_c0 upper bound + 10 agri_rxn05514_c0 lower bound + 10 agri_rxn05514_c0 upper bound + 10 agri_rxn05516_c0 upper bound + 10 agri_rxn05527_c0 lower bound + 10 agri_rxn05527_c0 upper bound + 10 agri_rxn05528_c0 upper bound + 10 agri_rxn05555_c0 upper bound + 10 agri_rxn05559_c0 lower bound + 10 agri_rxn05559_c0 upper bound + 10 agri_rxn05560_c0 upper bound + 10 agri_rxn05561_c0 lower bound + 10 agri_rxn05561_c0 upper bound + 10 agri_rxn05564_c0 lower bound + 10 agri_rxn05564_c0 upper bound + 10 agri_rxn05569_c0 upper bound + 10 agri_rxn05571_c0 lower bound + 10 agri_rxn05571_c0 upper bound + 10 agri_rxn05578_c0 lower bound + 10 agri_rxn05578_c0 upper bound + 10 agri_rxn05579_c0 lower bound + 10 agri_rxn05579_c0 upper bound + 10 agri_rxn05581_c0 lower bound + 10 agri_rxn05581_c0 upper bound + 10 agri_rxn05582_c0 lower bound + 10 agri_rxn05582_c0 upper bound + 10 agri_rxn05595_c0 lower bound + 10 agri_rxn05595_c0 upper bound + 10 agri_rxn05602_c0 lower bound + 10 agri_rxn05602_c0 upper bound + 10 agri_rxn05605_c0 lower bound + 10 agri_rxn05605_c0 upper bound + 10 agri_rxn05615_c0 upper bound + 10 agri_rxn05617_c0 upper bound + 10 agri_rxn05618_c0 lower bound + 10 agri_rxn05618_c0 upper bound + 10 agri_rxn05619_c0 upper bound + 10 agri_rxn05622_c0 upper bound + 10 agri_rxn05627_c0 lower bound + 10 agri_rxn05627_c0 upper bound + 10 agri_rxn05628_c0 lower bound + 10 agri_rxn05628_c0 upper bound + 10 agri_rxn05634_c0 lower bound + 10 agri_rxn05634_c0 upper bound + 10 agri_rxn05638_c0 lower bound + 10 agri_rxn05638_c0 upper bound + 10 agri_rxn05641_c0 upper bound + 10 agri_rxn05644_c0 upper bound + 10 agri_rxn05646_c0 lower bound + 10 agri_rxn05646_c0 upper bound + 10 agri_rxn05649_c0 lower bound + 10 agri_rxn05649_c0 upper bound + 10 agri_rxn05651_c0 lower bound + 10 agri_rxn05651_c0 upper bound + 10 agri_rxn05652_c0 upper bound + 10 agri_rxn05654_c0 lower bound + 10 agri_rxn05654_c0 upper bound + 10 agri_rxn05663_c0 lower bound + 10 agri_rxn05663_c0 upper bound + 10 agri_rxn05669_c0 lower bound + 10 agri_rxn05669_c0 upper bound + 10 agri_rxn05680_c0 lower bound + 10 agri_rxn05680_c0 upper bound + 10 agri_rxn05682_c0 lower bound + 10 agri_rxn05682_c0 upper bound + 10 agri_rxn05683_c0 lower bound + 10 agri_rxn05683_c0 upper bound + 10 agri_rxn05687_c0 upper bound + 10 agri_rxn05691_c0 lower bound + 10 agri_rxn05691_c0 upper bound + 10 agri_rxn05733_agri_c0_agri_c upper bound + 10 agri_rxn05736_agri_c0_agri_c upper bound + 10 agri_rxn05739_agri_c0_agri_c upper bound + 10 agri_rxn05747_agri_c0_agri_c upper bound + 10 agri_rxn05760_agri_c0_agri_c lower bound + 10 agri_rxn05831_agri_c0_agri_c lower bound + 10 agri_rxn05831_agri_c0_agri_c upper bound + 10 agri_rxn05833_agri_c0_agri_c upper bound + 10 agri_rxn05893_agri_c0_agri_c lower bound + 10 agri_rxn05902_agri_c0_agri_c lower bound + 10 agri_rxn05909_agri_c0_agri_c lower bound + 10 agri_rxn05909_agri_c0_agri_c upper bound + 10 agri_rxn05910_agri_c0_agri_c lower bound + 10 agri_rxn05927_agri_c0_agri_c upper bound + 10 agri_rxn05937_agri_c0_agri_c upper bound + 10 agri_rxn05938_agri_c0_agri_c lower bound + 10 agri_rxn05938_agri_c0_agri_c upper bound + 10 agri_rxn05940_agri_c0_agri_c upper bound + 10 agri_rxn05952_agri_c0_agri_c lower bound + 10 agri_rxn05952_agri_c0_agri_c upper bound + 10 agri_rxn05955_agri_c0_agri_c lower bound + 10 agri_rxn05955_agri_c0_agri_c upper bound + 10 agri_rxn05957_agri_c0_agri_c lower bound + 10 agri_rxn05957_agri_c0_agri_c upper bound + 10 agri_rxn05979_agri_c0_agri_c upper bound + 10 agri_rxn06025_agri_c0_agri_c lower bound + 10 agri_rxn06025_agri_c0_agri_c upper bound + 10 agri_rxn06031_agri_c0_agri_c upper bound + 10 agri_rxn06037_agri_c0_agri_c lower bound + 10 agri_rxn06037_agri_c0_agri_c upper bound + 10 agri_rxn06045_agri_c0_agri_c lower bound + 10 agri_rxn06045_agri_c0_agri_c upper bound + 10 agri_rxn06075_agri_c0_agri_c lower bound + 10 agri_rxn06076_agri_c0_agri_c lower bound + 10 agri_rxn06090_agri_c0_agri_c upper bound + 10 agri_rxn06108_agri_c0_agri_c lower bound + 10 agri_rxn06139_agri_c0_agri_c lower bound + 10 agri_rxn06139_agri_c0_agri_c upper bound + 10 agri_rxn06168_agri_c0_agri_c lower bound + 10 agri_rxn06168_agri_c0_agri_c upper bound + 10 agri_rxn06216_agri_c0_agri_c lower bound + 10 agri_rxn06216_agri_c0_agri_c upper bound + 10 agri_rxn06243_agri_c0_agri_c lower bound + 10 agri_rxn06243_agri_c0_agri_c upper bound + 10 agri_rxn06252_agri_c0_agri_c lower bound + 10 agri_rxn06252_agri_c0_agri_c upper bound + 10 agri_rxn06253_agri_c0_agri_c lower bound + 10 agri_rxn06253_agri_c0_agri_c upper bound + 10 agri_rxn06256_agri_c0_agri_c lower bound + 10 agri_rxn06256_agri_c0_agri_c upper bound + 10 agri_rxn06280_agri_c0_agri_c lower bound + 10 agri_rxn06280_agri_c0_agri_c upper bound + 10 agri_rxn06281_agri_c0_agri_c lower bound + 10 agri_rxn06281_agri_c0_agri_c upper bound + 10 agri_rxn06300_agri_c0_agri_c lower bound + 10 agri_rxn06300_agri_c0_agri_c upper bound + 10 agri_rxn06302_agri_c0_agri_c lower bound + 10 agri_rxn06302_agri_c0_agri_c upper bound + 10 agri_rxn06306_agri_c0_agri_c lower bound + 10 agri_rxn06306_agri_c0_agri_c upper bound + 10 agri_rxn06335_agri_c0_agri_c lower bound + 10 agri_rxn06335_agri_c0_agri_c upper bound + 10 agri_rxn06347_agri_c0_agri_c lower bound + 10 agri_rxn06347_agri_c0_agri_c upper bound + 10 agri_rxn06377_agri_c0_agri_c lower bound + 10 agri_rxn06377_agri_c0_agri_c upper bound + 10 agri_rxn06396_agri_c0_agri_c lower bound + 10 agri_rxn06396_agri_c0_agri_c upper bound + 10 agri_rxn06432_agri_c0_agri_c lower bound + 10 agri_rxn06432_agri_c0_agri_c upper bound + 10 agri_rxn06433_agri_c0_agri_c upper bound + 10 agri_rxn06434_agri_c0_agri_c lower bound + 10 agri_rxn06434_agri_c0_agri_c upper bound + 10 agri_rxn06435_agri_c0_agri_c lower bound + 10 agri_rxn06435_agri_c0_agri_c upper bound + 10 agri_rxn06437_agri_c0_agri_c lower bound + 10 agri_rxn06437_agri_c0_agri_c upper bound + 10 agri_rxn06439_agri_c0_agri_c lower bound + 10 agri_rxn06439_agri_c0_agri_c upper bound + 10 agri_rxn06441_agri_c0_agri_c lower bound + 10 agri_rxn06441_agri_c0_agri_c upper bound + 10 agri_rxn06443_agri_c0_agri_c lower bound + 10 agri_rxn06443_agri_c0_agri_c upper bound + 10 agri_rxn06444_agri_c0_agri_c lower bound + 10 agri_rxn06444_agri_c0_agri_c upper bound + 10 agri_rxn06445_agri_c0_agri_c lower bound + 10 agri_rxn06445_agri_c0_agri_c upper bound + 10 agri_rxn06446_agri_c0_agri_c lower bound + 10 agri_rxn06446_agri_c0_agri_c upper bound + 10 agri_rxn06447_agri_c0_agri_c lower bound + 10 agri_rxn06447_agri_c0_agri_c upper bound + 10 agri_rxn06449_agri_c0_agri_c lower bound + 10 agri_rxn06449_agri_c0_agri_c upper bound + 10 agri_rxn06485_agri_c0_agri_c lower bound + 10 agri_rxn06485_agri_c0_agri_c upper bound + 10 agri_rxn06489_agri_c0_agri_c lower bound + 10 agri_rxn06489_agri_c0_agri_c upper bound + 10 agri_rxn06493_agri_c0_agri_c lower bound + 10 agri_rxn06493_agri_c0_agri_c upper bound + 10 agri_rxn06510_agri_c0_agri_c lower bound + 10 agri_rxn06510_agri_c0_agri_c upper bound + 10 agri_rxn06522_agri_c0_agri_c upper bound + 10 agri_rxn06527_agri_c0_agri_c lower bound + 10 agri_rxn06527_agri_c0_agri_c upper bound + 10 agri_rxn06556_agri_c0_agri_c upper bound + 10 agri_rxn06586_agri_c0_agri_c lower bound + 10 agri_rxn06586_agri_c0_agri_c upper bound + 10 agri_rxn06591_agri_c0_agri_c upper bound + 10 agri_rxn06600_agri_c0_agri_c upper bound + 10 agri_rxn06608_agri_c0_agri_c lower bound + 10 agri_rxn06608_agri_c0_agri_c upper bound + 10 agri_rxn06621_agri_c0_agri_c upper bound + 10 agri_rxn06624_agri_c0_agri_c lower bound + 10 agri_rxn06624_agri_c0_agri_c upper bound + 10 agri_rxn06630_agri_c0_agri_c lower bound + 10 agri_rxn06630_agri_c0_agri_c upper bound + 10 agri_rxn06641_agri_c0_agri_c lower bound + 10 agri_rxn06641_agri_c0_agri_c upper bound + 10 agri_rxn06652_agri_c0_agri_c lower bound + 10 agri_rxn06652_agri_c0_agri_c upper bound + 10 agri_rxn06672_agri_c0_agri_c upper bound + 10 agri_rxn06673_agri_c0_agri_c upper bound + 10 agri_rxn06698_agri_c0_agri_c lower bound + 10 agri_rxn06698_agri_c0_agri_c upper bound + 10 agri_rxn06777_agri_c0_agri_c lower bound + 10 agri_rxn06778_agri_c0_agri_c lower bound + 10 agri_rxn06778_agri_c0_agri_c upper bound + 10 agri_rxn06812_agri_c0_agri_c lower bound + 10 agri_rxn06812_agri_c0_agri_c upper bound + 10 agri_rxn06817_agri_c0_agri_c lower bound + 10 agri_rxn06817_agri_c0_agri_c upper bound + 10 agri_rxn06820_agri_c0_agri_c lower bound + 10 agri_rxn06820_agri_c0_agri_c upper bound + 10 agri_rxn06864_agri_c0_agri_c upper bound + 10 agri_rxn06901_agri_c0_agri_c lower bound + 10 agri_rxn06901_agri_c0_agri_c upper bound + 10 agri_rxn06933_agri_c0_agri_c lower bound + 10 agri_rxn06933_agri_c0_agri_c upper bound + 10 agri_rxn06936_agri_c0_agri_c lower bound + 10 agri_rxn06936_agri_c0_agri_c upper bound + 10 agri_rxn06937_agri_c0_agri_c upper bound + 10 agri_rxn06991_agri_c0_agri_c upper bound + 10 agri_rxn07122_agri_c0_agri_c upper bound + 10 agri_rxn07266_agri_c0_agri_c lower bound + 10 agri_rxn07266_agri_c0_agri_c upper bound + 10 agri_rxn07430_agri_c0_agri_c upper bound + 10 agri_rxn07431_agri_c0_agri_c lower bound + 10 agri_rxn07431_agri_c0_agri_c upper bound + 10 agri_rxn07432_agri_c0_agri_c upper bound + 10 agri_rxn07433_agri_c0_agri_c lower bound + 10 agri_rxn07433_agri_c0_agri_c upper bound + 10 agri_rxn07434_agri_c0_agri_c upper bound + 10 agri_rxn07435_agri_c0_agri_c lower bound + 10 agri_rxn07435_agri_c0_agri_c upper bound + 10 agri_rxn07441_agri_c0_agri_c upper bound + 10 agri_rxn07450_agri_c0_agri_c upper bound + 10 agri_rxn07456_agri_c0_agri_c upper bound + 10 agri_rxn07481_agri_c0_agri_c lower bound + 10 agri_rxn07481_agri_c0_agri_c upper bound + 10 agri_rxn07482_agri_c0_agri_c lower bound + 10 agri_rxn07482_agri_c0_agri_c upper bound + 10 agri_rxn07490_agri_c0_agri_c lower bound + 10 agri_rxn07490_agri_c0_agri_c upper bound + 10 agri_rxn07579_agri_c0_agri_c upper bound + 10 agri_rxn07584_agri_c0_agri_c upper bound + 10 agri_rxn07586_agri_c0_agri_c lower bound + 10 agri_rxn07586_agri_c0_agri_c upper bound + 10 agri_rxn07587_agri_c0_agri_c lower bound + 10 agri_rxn07587_agri_c0_agri_c upper bound + 10 agri_rxn07623_agri_c0_agri_c lower bound + 10 agri_rxn07623_agri_c0_agri_c upper bound + 10 agri_rxn07645_agri_c0_agri_c upper bound + 10 agri_rxn07679_agri_c0_agri_c lower bound + 10 agri_rxn07679_agri_c0_agri_c upper bound + 10 agri_rxn07680_agri_c0_agri_c lower bound + 10 agri_rxn07680_agri_c0_agri_c upper bound + 10 agri_rxn07681_agri_c0_agri_c lower bound + 10 agri_rxn07681_agri_c0_agri_c upper bound + 10 agri_rxn07683_agri_c0_agri_c lower bound + 10 agri_rxn07683_agri_c0_agri_c upper bound + 10 agri_rxn07684_agri_c0_agri_c lower bound + 10 agri_rxn07684_agri_c0_agri_c upper bound + 10 agri_rxn07685_agri_c0_agri_c lower bound + 10 agri_rxn07685_agri_c0_agri_c upper bound + 10 agri_rxn07687_agri_c0_agri_c lower bound + 10 agri_rxn07687_agri_c0_agri_c upper bound + 10 agri_rxn07688_agri_c0_agri_c lower bound + 10 agri_rxn07688_agri_c0_agri_c upper bound + 10 agri_rxn07689_agri_c0_agri_c lower bound + 10 agri_rxn07689_agri_c0_agri_c upper bound + 10 agri_rxn07726_agri_c0_agri_c lower bound + 10 agri_rxn07726_agri_c0_agri_c upper bound + 10 agri_rxn07727_agri_c0_agri_c lower bound + 10 agri_rxn07727_agri_c0_agri_c upper bound + 10 agri_rxn07742_agri_c0_agri_c lower bound + 10 agri_rxn07742_agri_c0_agri_c upper bound + 10 agri_rxn07743_agri_c0_agri_c lower bound + 10 agri_rxn07743_agri_c0_agri_c upper bound + 10 agri_rxn07879_agri_c0_agri_c lower bound + 10 agri_rxn07879_agri_c0_agri_c upper bound + 10 agri_rxn07880_agri_c0_agri_c lower bound + 10 agri_rxn07880_agri_c0_agri_c upper bound + 10 agri_rxn07882_agri_c0_agri_c lower bound + 10 agri_rxn07882_agri_c0_agri_c upper bound + 10 agri_rxn07883_agri_c0_agri_c lower bound + 10 agri_rxn07883_agri_c0_agri_c upper bound + 10 agri_rxn07884_agri_c0_agri_c lower bound + 10 agri_rxn07884_agri_c0_agri_c upper bound + 10 agri_rxn07976_agri_c0_agri_c upper bound + 10 agri_rxn07977_agri_c0_agri_c upper bound + 10 agri_rxn07978_agri_c0_agri_c upper bound + 10 agri_rxn07980_agri_c0_agri_c upper bound + 10 agri_rxn07981_agri_c0_agri_c lower bound + 10 agri_rxn07981_agri_c0_agri_c upper bound + 10 agri_rxn07987_agri_c0_agri_c lower bound + 10 agri_rxn07987_agri_c0_agri_c upper bound + 10 agri_rxn07989_agri_c0_agri_c lower bound + 10 agri_rxn07989_agri_c0_agri_c upper bound + 10 agri_rxn07991_agri_c0_agri_c lower bound + 10 agri_rxn07991_agri_c0_agri_c upper bound + 10 agri_rxn07992_agri_c0_agri_c lower bound + 10 agri_rxn07992_agri_c0_agri_c upper bound + 10 agri_rxn07993_agri_c0_agri_c lower bound + 10 agri_rxn07993_agri_c0_agri_c upper bound + 10 agri_rxn07997_agri_c0_agri_c upper bound + 10 agri_rxn07998_agri_c0_agri_c upper bound + 10 agri_rxn08000_agri_c0_agri_c upper bound + 10 agri_rxn08001_agri_c0_agri_c upper bound + 10 agri_rxn08002_agri_c0_agri_c upper bound + 10 agri_rxn08014_agri_c0_agri_c upper bound + 10 agri_rxn08020_agri_c0_agri_c upper bound + 10 agri_rxn08021_agri_c0_agri_c upper bound + 10 agri_rxn08022_agri_c0_agri_c upper bound + 10 agri_rxn08040_agri_c0_agri_c lower bound + 10 agri_rxn08040_agri_c0_agri_c upper bound + 10 agri_rxn08043_agri_c0_agri_c upper bound + 10 agri_rxn08044_agri_c0_agri_c upper bound + 10 agri_rxn08062_c0 lower bound + 10 agri_rxn08062_c0 upper bound + 10 agri_rxn08094_agri_c0_agri_c upper bound + 10 agri_rxn08097_c0 upper bound + 10 agri_rxn08111_agri_c0_agri_c upper bound + 10 agri_rxn08130_agri_c0_agri_c upper bound + 10 agri_rxn08131_agri_c0_agri_c upper bound + 10 agri_rxn08141_c0 upper bound + 10 agri_rxn08154_c0 upper bound + 10 agri_rxn08160_c0 upper bound + 10 agri_rxn08168_agri_c0_agri_c upper bound + 10 agri_rxn08173_c0 upper bound + 10 agri_rxn08188_c0 upper bound + 10 agri_rxn08196_c0 lower bound + 10 agri_rxn08196_c0 upper bound + 10 agri_rxn08233_c0 lower bound + 10 agri_rxn08233_c0 upper bound + 10 agri_rxn08239_c0 upper bound + 10 agri_rxn08240_c0 lower bound + 10 agri_rxn08240_c0 upper bound + 10 agri_rxn08262_c0 lower bound + 10 agri_rxn08262_c0 upper bound + 10 agri_rxn08270_c0 lower bound + 10 agri_rxn08270_c0 upper bound + 10 agri_rxn08275_c0 lower bound + 10 agri_rxn08275_c0 upper bound + 10 agri_rxn08280_c0 upper bound + 10 agri_rxn08299_agri_c0_agri_c upper bound + 10 agri_rxn08323_c0 lower bound + 10 agri_rxn08323_c0 upper bound + 10 agri_rxn08335_agri_c0_agri_c upper bound + 10 agri_rxn08345_agri_c0_agri_c lower bound + 10 agri_rxn08345_agri_c0_agri_c upper bound + 10 agri_rxn08350_c0 lower bound + 10 agri_rxn08350_c0 upper bound + 10 agri_rxn08352_agri_c0_agri_c lower bound + 10 agri_rxn08376_c0 lower bound + 10 agri_rxn08376_c0 upper bound + 10 agri_rxn08386_agri_c0_agri_c lower bound + 10 agri_rxn08386_agri_c0_agri_c upper bound + 10 agri_rxn08387_agri_c0_agri_c lower bound + 10 agri_rxn08387_agri_c0_agri_c upper bound + 10 agri_rxn08390_agri_c0_agri_c lower bound + 10 agri_rxn08390_agri_c0_agri_c upper bound + 10 agri_rxn08391_agri_c0_agri_c lower bound + 10 agri_rxn08391_agri_c0_agri_c upper bound + 10 agri_rxn08392_agri_c0_agri_c upper bound + 10 agri_rxn08393_agri_c0_agri_c lower bound + 10 agri_rxn08393_agri_c0_agri_c upper bound + 10 agri_rxn08394_agri_c0_agri_c lower bound + 10 agri_rxn08394_agri_c0_agri_c upper bound + 10 agri_rxn08395_agri_c0_agri_c lower bound + 10 agri_rxn08395_agri_c0_agri_c upper bound + 10 agri_rxn08398_agri_c0_agri_c lower bound + 10 agri_rxn08398_agri_c0_agri_c upper bound + 10 agri_rxn08399_agri_c0_agri_c lower bound + 10 agri_rxn08399_agri_c0_agri_c upper bound + 10 agri_rxn08413_agri_c0_agri_c lower bound + 10 agri_rxn08413_agri_c0_agri_c upper bound + 10 agri_rxn08433_agri_c0_agri_c upper bound + 10 agri_rxn08434_agri_c0_agri_c upper bound + 10 agri_rxn08438_agri_c0_agri_c upper bound + 10 agri_rxn08439_agri_c0_agri_c upper bound + 10 agri_rxn08440_agri_c0_agri_c upper bound + 10 agri_rxn08441_agri_c0_agri_c upper bound + 10 agri_rxn08444_agri_c0_agri_c upper bound + 10 agri_rxn08448_c0 upper bound + 10 agri_rxn08449_c0 upper bound + 10 agri_rxn08450_c0 upper bound + 10 agri_rxn08451_c0 upper bound + 10 agri_rxn08452_c0 upper bound + 10 agri_rxn08453_c0 upper bound + 10 agri_rxn08454_c0 upper bound + 10 agri_rxn08455_c0 upper bound + 10 agri_rxn08456_c0 upper bound + 10 agri_rxn08457_c0 upper bound + 10 agri_rxn08473_c0 lower bound + 10 agri_rxn08473_c0 upper bound + 10 agri_rxn08474_c0 upper bound + 10 agri_rxn08527_agri_c0_agri_c upper bound + 10 agri_rxn08528_agri_c0_agri_c upper bound + 10 agri_rxn08535_c0 upper bound + 10